Lactobacillus agilis DSM 20509 (Tjmoutinho/Lactobacillus), a genome-scale metabolic model of Ligilactobacillus agilis DSM 20509: subsystems with one or two reactions
The model file names no subsystems; reactions are grouped by the subsystem or pathway that their identifiers have in BiGG, VMH, KEGG or MetaCyc, so a group may be only a fragment of its pathway.

Sphingolipid metabolism
- H2O + LacCer ⇌ Galactose + Glucocerebroside in the cytosol. beta-D-Galactosyl-1,4-beta-D-glucosylceramide galactohydrolase (EC 3.2.1.23), encoded by 1423718_._3_._peg_._2030.
- H2O + LacCer ⇌ beta D-Galactose + Glucocerebroside in the cytosol. beta-D-Galactosyl-1,4-beta-D-glucosylceramide galactohydrolase (EC 3.2.1.23), encoded by 1423718_._3_._peg_._2030.

Limonene and pinene degradation
- H2O + NAD + trans-2-Methyl-5-isopropylhexa-2,5-dienal ⇌ NADH + 2 H+ + trans-2-Methyl-5-isopropylhexa-2,5-dienoic acid in the cytosol. trans-2-Methyl-5-isopropylhexa-2,5-dienal dehydrogenase (EC 1.2.1.-), encoded by 1423718_._3_._peg_._1717.
- H2O + NAD + cis-2-Methyl-5-isopropylhexa-2,5-dienal ⇌ NADH + 2 H+ + cis-2-Methyl-5-isopropylhexa-2,5-dienoic acid in the cytosol. cis-2-Methyl-5-isopropylhexa-2,5-dienal dehydrogenase (EC 1.2.1.-), encoded by 1423718_._3_._peg_._1717.

S-adenosyl-L-methionine cycle I
- S-Ribosylhomocysteine → Homocysteine + 4-5-dihydroxy-2-3-pentanedione in the cytosol. S-ribosylhomocysteine lyase (EC 4.4.1.21), encoded by 1423718_._3_._peg_._520 or 1423718_._3_._peg_._568.

superpathway of purines degradation in plants
- H2O + H+ + Guanosine ⇌ NH3 + Xanthosine in the cytosol. Guanosine aminohydrolase (EC 3.5.4.15), encoded by 1423718_._3_._peg_._1027.

glycerol-3-phosphate to cytochrome bo oxidase electron transfer
- Glycerol-3-phosphate + Ubiquinone-8 → Glycerone-phosphate + Ubiquinol-8 in the cytosol. sn-glycerol 3-phosphate:ubiquinone-8 oxidoreductase (EC 1.1.5.3, 1.1.99.5), encoded by 1423718_._3_._peg_._712.
- Glycerol-3-phosphate + 2-Demethylmenaquinone 8 → Glycerone-phosphate + 2-Demethylmenaquinol 8 in the cytosol. anaerobic glycerol-3-phosphate dehydrogenase (EC 1.1.5.3, 1.1.99.5), encoded by 1423718_._3_._peg_._712.

(aminomethyl)phosphonate degradation
- H2O + PPi → 2 Phosphate + H+ in the cytosol. diphosphate phosphohydrolase (EC 3.6.1.1), encoded by 1423718_._3_._peg_._1018.

beta-Alanine metabolism
- H2O + N-Acetyl-beta-alanine ⇌ Acetate + beta-Alanine in the cytosol. N-Acetyl-beta-alanine amidohydrolase (EC 3.5.1.21), encoded by 1423718_._3_._peg_._1530.
- beta-Alanyl-CoA ⇌ NH3 + Acrylyl-CoA in the cytosol. beta-alanyl-CoA ammonia-lyase (acryloyl-CoA-forming) (EC 4.3.1.6), encoded by 1423718_._3_._peg_._2110.

Phosphonate and phosphinate metabolism
- CTP + Ciliatine ⇌ PPi + H+ + CMPciliatine in the cytosol. CTP:ethanolamine-phosphate cytidylyltransferase (EC 2.7.7.14), encoded by 1423718_._3_._peg_._1547.

Phenylalanine, tyrosine and tryptophan biosynthesis
- ATP + Shikimate ⇌ ADP + H+ + 3-phosphoshikimate in the cytosol. ATP:shikimate 3-phosphotransferase (EC 2.7.1.71), encoded by 1423718_._3_._peg_._1169.
- Oxaloacetate + Pretyrosine ⇌ L-Aspartate + Prephenate in the cytosol. L-arogenate:2-oxoglutarate aminotransferase (EC 2.6.1.57, 2.6.1.78), encoded by 1423718_._3_._peg_._1031.

Ascorbate and aldarate metabolism
- D-Mucic acid → H2O + 5-Dehydro-4-deoxy-D-glucarate in the cytosol. galactarate hydro-lyase (5-dehydro-4-deoxy-D-glucarate-forming) (EC 4.2.1.42), encoded by 1423718_._3_._peg_._1914.
- Phosphate + H+ + GDP-L-galactose ⇌ GDP + L-Galactose 1-phosphate in the cytosol. rxn07493 (EC 2.7.7.-, 2.7.7.69), encoded by 1423718_._3_._peg_._1056.

Inositol phosphate metabolism
- H2O + Inositol 1-phosphate → Phosphate + L-Inositol in the cytosol. 1D-myo-Inositol 1-phosphate phosphohydrolase (EC 3.1.3.25), encoded by 1423718_._3_._peg_._1688.
- H2O + Inositol 4-phosphate → Phosphate + L-Inositol in the cytosol. 1D-myo-Inositol 4-phosphate phosphohydrolase (EC 3.1.3.25), encoded by 1423718_._3_._peg_._1688.

pyruvate fermentation to opines
- H2O + NAD + beta-Alanopine ⇌ NADH + Pyruvate + H+ + beta-Alanine in the cytosol. N-(D-1-carboxyethyl)-beta-alanine:NAD+ oxidoreductase (beta-alanine-forming) (EC 1.5.1.26), encoded by 1423718_._3_._peg_._1059.

Phenylalanine metabolism
- NAD + CoA + Acetaldehyde ⇌ NADH + Acetyl-CoA + H+ in the cytosol. acetaldehyde:NAD+ oxidoreductase (CoA-acetylating) (EC 1.2.1.10), encoded by 1423718_._3_._peg_._2045.
- 2-Oxoglutarate + L-Phenylalanine ⇌ L-Glutamate + Phenylpyruvate in the cytosol. L-Phenylalanine:2-oxoglutarate aminotransferase (EC 2.6.1.1, 2.6.1.5, 2.6.1.57), encoded by 1423718_._3_._peg_._1031 or 1423718_._3_._peg_._1029.

Fatty Acid Degradation
- 2 Acetyl-CoA ⇌ CoA + Acetoacetyl-CoA in the cytosol. Acetyl-CoA:acetyl-CoA C-acetyltransferase (EC 2.3.1.9), encoded by 1423718_._3_._peg_._1957 or 1423718_._3_._peg_._1957.
- NAD + 1-Alcohol ⇌ NADH + H+ + RCHO in the cytosol. primary_alcohol:NAD+ oxidoreductase (EC 1.1.1.1, 1.1.1.71), encoded by 1423718_._3_._peg_._1357 or 1423718_._3_._peg_._2045 or 1423718_._3_._peg_._489.

L-proline biosynthesis II (from arginine)
- H2O + 2 H+ + Citrulline ⇌ CO2 + NH3 + Ornithine in the cytosol. L-Citrulline N5-carbamoyldihydrolase (EC 3.5.1.20), encoded by 1423718_._3_._peg_._1579 or 1423718_._3_._peg_._503.

poly(ribitol phosphate) wall teichoic acid biosynthesis I (B. subtilis)
- UDP-N-acetyl-D-mannosamine + Undecaprenyl diphospho N-acetyl-glucosamine ⇌ UDP + N-Acetyl-beta-D-mannosaminyl-1,4-N-acetyl-D- glucosaminyldiphosphoundecaprenol in the cytosol. UDP-N-acetyl-D-mannosamine:N-acetyl-beta-D-glucosaminyldiphosphoundecaprenol beta-1,4-N-acetylmannosaminyltransferase (EC 2.4.1.187), encoded by 1423718_._3_._peg_._1528.

Steroid biosynthesis
- S-Adenosyl-L-methionine + Cycloartenol ⇌ S-Adenosyl-homocysteine + H+ + 24-Methylenecycloartanol in the cytosol. rxn07312 (EC 2.1.1.41), encoded by 1423718_._3_._peg_._1058.
- S-Adenosyl-L-methionine + Zymosterol ⇌ S-Adenosyl-homocysteine + H+ + Fecosterol in the cytosol. S-Adenosyl-L-methionine:zymosterol C-methyltransferase (EC 2.1.1.41), encoded by 1423718_._3_._peg_._1058.

fructan biosynthesis
- 2 Sucrose ⇌ D-Glucose + 1F-beta-D-Fructosylsucrose in the cytosol. sucrose:sucrose 1'-beta-D-fructosyltransferase (EC 2.4.1.99), encoded by 1423718_._3_._peg_._1937.

glycerol degradation I
- Glycerol [cytosol] ⇌ Glycerol [extracellular]. glycerol transport in/out via diffusion reversible, encoded by 1423718_._3_._peg_._1466 or 1423718_._3_._peg_._1971.

citrate lyase activation
- ATP + Dephospho-CoA ⇌ Adenine + 2'-(5''-triphosphoribosyl)-3'-dephospho-CoA in the cytosol. ATP:3'-dephospho-CoA 5-triphosphoribosyltransferase (EC 2.4.2.52, 2.7.8.25), encoded by 1423718_._3_._peg_._1791.

Butirosin and neomycin biosynthesis
- NADH + FMN + 2 H+ → NAD + FMNH2 in the cytosol. FMNH2:NAD+ oxidoreductase (EC 1.5.1.-, 1.5.1.29, 1.5.1.39), encoded by 1423718_._3_._peg_._1473.

Clavulanic acid biosynthesis
- L-Arginine + Glyceraldehyde3-phosphate ⇌ Phosphate + H+ + L-N2-(2-Carboxyethyl)arginine in the cytosol. rxn03762 (EC 2.5.1.66), encoded by 1423718_._3_._peg_._1801 or 1423718_._3_._peg_._58.

Riboflavin metabolism
- ATP + Riboflavin ⇌ ADP + FMN + H+ in the cytosol. ATP:riboflavin 5'-phosphotransferase (EC 2.7.1.26), encoded by 1423718_._3_._peg_._430 and 1423718_._3_._peg_._430.
- ATP + FMN → PPi + FAD in the cytosol. ATP:FMN adenylyltransferase (EC 2.7.7.2), encoded by 1423718_._3_._peg_._430 and 1423718_._3_._peg_._430.

Synthesis and degradation of ketone bodies
- H2O + Acetyl-CoA + Acetoacetyl-CoA → CoA + H+ + HMG-CoA in the cytosol. acetyl-CoA:acetoacetyl-CoA C-acetyltransferase (thioester-hydrolysing, carboxymethyl-forming) (EC 2.3.3.10, 4.1.3.5), encoded by 1423718_._3_._peg_._1713.

Ether lipid metabolism
- CMP + 2 H+ + Plasmenylethanolamine ⇌ CDPethanolamine + 1-Alkenyl-2-acylglycerol in the cytosol. rxn07261 (EC 2.7.8.1), encoded by 1423718_._3_._peg_._1661.
- CDPethanolamine + 1-Alkyl-2-acylglycerol ⇌ CMP + 2 H+ + 1-Alkyl-2-acylglycerophosphoethanolamine in the cytosol. CDPethanolamine:1-alkyl-2-acylglycerol ethanolaminephosphotransferase (EC 2.7.8.1), encoded by 1423718_._3_._peg_._1661.

Lipoic acid metabolism
- ATP + Lipoate ⇌ PPi + Lipoyl-AMP in the cytosol. ATP:lipoate adenylyltransferase (EC 2.7.7.63), encoded by 1423718_._3_._peg_._223.

succinoglycan biosynthesis
- UDP-galactose + Undecaprenylphosphate ⇌ UMP + alpha-D-Galactosyl-diphosphoundecaprenol in the cytosol. UDP galactose:undecaprenyl-phosphate galactose phosphotransferase (EC 2.7.8.6), encoded by 1423718_._3_._peg_._165 or 1423718_._3_._peg_._1919.

Polycyclic aromatic hydrocarbon degradation
- H2O + NAD + 1-Hydroxy-2-naphthaldehyde ⇌ NADH + 2 H+ + 1-Hydroxy-2-naphthoate in the cytosol. rxn03921 (EC 1.2.1.-), encoded by 1423718_._3_._peg_._1717.
- H2O + NAD + o-Formylbenzoic acid ⇌ NADH + 2 H+ + Phthalate in the cytosol. 2-formylbenzoate:NAD+ oxidoreductase (EC 1.2.1.78), encoded by 1423718_._3_._peg_._1717.

Lysine degradation
- 2-Oxo-6-aminocaproate → H2O + H+ + delta1-Piperideine-2-carboxylate in the cytosol. 6-Amino-2-oxohexanoate cyclation, no gene assigned.
- H2O + NADP + Lysopine ⇌ NADPH + Pyruvate + L-Lysine + H+ in the cytosol. N2-(D-1-carboxylethyl)-L-lysine:NADP+ oxidoreductase (L-lysine-forming) (EC 1.5.1.16), encoded by 1423718_._3_._peg_._1531.

Chloroalkane and chloroalkene degradation
- NAD + trans-3-Chloro-2-propene-1-ol ⇌ NADH + H+ + 3-Chloroallyl aldehyde in the cytosol. trans-3-Chloro-2-propene-1-ol:NAD+ oxidoreductase (EC 1.1.1.1), encoded by 1423718_._3_._peg_._1357 or 1423718_._3_._peg_._2045 or 1423718_._3_._peg_._489.
- NAD + cis-3-Chloro-2-propene-1-ol ⇌ NADH + H+ + cis-3-Chloroallyl aldehyde in the cytosol. cis-3-Chloro-2-propene-1-ol:NAD+ oxidoreductase (EC 1.1.1.1), encoded by 1423718_._3_._peg_._1357 or 1423718_._3_._peg_._2045 or 1423718_._3_._peg_._489.

Flavone and flavonol biosynthesis
- S-Adenosyl-L-methionine + Apigenin ⇌ S-Adenosyl-homocysteine + H+ + Acacetin in the cytosol. S-Adenosyl-L-methionine:5,7,4'-trihydroxyflavone 4'-O-methyltransferase (EC 2.1.1.75), encoded by 1423718_._3_._peg_._771.

rubber biosynthesis
- Isopentenyldiphosphate + Farnesyldiphosphate → PPi + H+ + trans,trans,cis-Geranylgeranyl diphosphate in the cytosol. Farnesyl diphosphate:Isopentenyl diphosphate farnesyl cistransferase (EC 2.5.1.-), encoded by 1423718_._3_._peg_._418.

Nitrogen metabolism
- H2O + NADP + Nitrite ⇌ NADPH + H+ + Nitrate in the cytosol. nitrite:NADP+ oxidoreductase (EC 1.7.1.2, 1.7.1.3), encoded by 1423718_._3_._peg_._339.

sophoraflavanone G biosynthesis
- DMAPP + Leachianone G ⇌ PPi + H+ + Sophoraflavanone G in the cytosol. dimethylallyl-diphosphate:leachianone-G 2''-dimethylallyltransferase (EC 2.5.1.71), encoded by 1423718_._3_._peg_._378.

glycerol degradation V
- Phosphoenolpyruvate + Glycerone ⇌ Pyruvate + Glycerone-phosphate in the cytosol. Phosphoenolpyruvate:glycerone phosphotransferase (EC 2.7.1.121), encoded by 1423718_._3_._peg_._1970 or 1423718_._3_._peg_._1970 or 1423718_._3_._peg_._1969 or 1423718_._3_._peg_._1968.

heterolactic fermentation
- NAD + 6-Phospho-D-gluconate ⇌ NADH + CO2 + D-Ribulose5-phosphate in the cytosol. rxn11040 (EC 1.1.1.343, 1.1.1.44), encoded by 1423718_._3_._peg_._1708.

Tryptophan metabolism
- H2O + NADP + 5-(2'-Formylethyl)-4,6-dihydroxypicolinate ⇌ NADPH + 2 H+ + 5-(2'-Carboxyethyl)-4,6-dihydroxypicolinate in the cytosol. rxn03366 (EC 1.2.1.-), encoded by 1423718_._3_._peg_._1717.
- H2O + NAD + 5-(2'-Formylethyl)-4,6-dihydroxypicolinate ⇌ NADH + 2 H+ + 5-(2'-Carboxyethyl)-4,6-dihydroxypicolinate in the cytosol. rxn03365 (EC 1.2.1.-), encoded by 1423718_._3_._peg_._1717.

ATP biosynthesis
- ADP [cytosol] + Phosphate [cytosol] + 4 H+ [extracellular] ⇌ H2O [cytosol] + ATP [cytosol] + 3 H+ [cytosol]. F(1)-ATPase (EC 3.6.3.14, 7.1.2.2), encoded by 1423718_._3_._peg_._1795 and 1423718_._3_._peg_._1796 and 1423718_._3_._peg_._1797 and 1423718_._3_._peg_._1798 and 1423718_._3_._peg_._1799.

Lipopolysaccharide biosynthesis
- CTP + KDO → PPi + H+ + CMP-KDO in the cytosol. CTP:3-deoxy-D-manno-octulosonate cytidylyltransferase (EC 2.7.7.38), encoded by 1423718_._3_._peg_._419.

superpathway of methylglyoxal degradation
- D-Lactate + Ubiquinone-8 → Pyruvate + Ubiquinol-8 in the cytosol. D-lactate dehydrogenase (EC 1.1.-.-, 1.1.2.4, 1.1.5.-), encoded by 1423718_._3_._peg_._130 or 1423718_._3_._peg_._370.

aerobic respiration I (cytochrome c)
- NADH + H+ + Ubiquinone-8 → NAD + Ubiquinol-8 in the cytosol. dihydronicotinamide adenine dinucleotide-coenzyme Q reductase (EC 1.6.5.2, 1.6.5.3, 1.6.5.9), encoded by 1423718_._3_._peg_._1384 or 1423718_._3_._peg_._1767 or 1423718_._3_._peg_._719.

dibenzothiophene desulfurization
- H2O + 2'-Hydroxybiphenyl-2-sulfinate ⇌ Sulfite + 2-Biphenylol in the cytosol. 2'-hydroxybiphenyl-2-sulfinate sulfohydrolase (EC 3.13.1.3), encoded by 1423718_._3_._peg_._475.

lactose degradation II
- H2O + 3-Ketolactose ⇌ beta-D-Glucose + 3-Keto-beta-D-galactose in the cytosol. 3-Ketolactose galactohydrolase (EC 3.2.1.23), encoded by 1423718_._3_._peg_._2030.

Carotenoid biosynthesis
- Violaxanthin ⇌ Neoxanthin in the cytosol. violaxanthin-neoxanthin isomerase (epoxide-opening) (EC 5.3.99.9), encoded by 1423718_._3_._peg_._16 or 1423718_._3_._peg_._1725 or 1423718_._3_._peg_._1737 or 1423718_._3_._peg_._1780 or 1423718_._3_._peg_._923.
- 9'-cis-Neoxanthin ⇌ 9-cis-Violaxanthin in the cytosol. violaxanthin-neoxanthin isomerase (epoxide-opening) (EC 5.3.99.9), encoded by 1423718_._3_._peg_._16 or 1423718_._3_._peg_._1725 or 1423718_._3_._peg_._1737 or 1423718_._3_._peg_._1780 or 1423718_._3_._peg_._923.

Cyanoamino acid metabolism
- (Z)-Phenylacetaldehyde oxime ⇌ H2O + Benzyl cyanide in the cytosol. (Z)-phenylacetaldehyde-oxime hydro-lyase (EC 4.99.1.7), encoded by 1423718_._3_._peg_._790.

Metabolism of xenobiotics by cytochrome P450
- NADH + H+ + Chloral hydrate ⇌ H2O + NAD + Trichloroethanol in the cytosol. Trichloroethanol:NAD+ oxidoreductase (EC 1.1.1.1), encoded by 1423718_._3_._peg_._1357 or 1423718_._3_._peg_._2045 or 1423718_._3_._peg_._489.

Glycosphingolipid biosynthesis - ganglio series
- CMP-N-acetylneuraminate + GM3 ⇌ CMP + H+ + GD3 in the cytosol. CMP-N-acetylneuraminate:alpha-N-acetylneuraminyl-2,3-beta-D-galactoside alpha-2,8-N-acetylneuraminyltransferase (EC 2.4.99.8), encoded by 1423718_._3_._peg_._120.
- H2O + GM1 ⇌ Galactose + GM2 in the cytosol. D-Galactosyl-N-acetyl-D-galactosaminyl-(N-acetylneuraminyl)-D- galactosyl-D-glucosylceramide galactohydrolase (EC 3.2.1.23), encoded by 1423718_._3_._peg_._2030.

Benzoate degradation
- H+ + 4-Carboxymuconolactone → CO2 + 3-oxoadipate-enol-lactone in the cytosol. 4-Carboxymuconolactone carboxy-lyase (EC 4.1.1.44), encoded by 1423718_._3_._peg_._216.
- H2O + NADP + CO2 + Quinol → NADPH + O2 + 2 H+ + 4-Hydroxybenzoate in the cytosol. 4-hydroxybenzoate,NADPH:oxygen oxidoreductase (1-hydroxylating, decarboxylating) (EC 1.14.13.64), no gene assigned.

L-methionine salvage from L-homocysteine
- Homocysteine + S-Methyl-L-methionine ⇌ 2 L-Methionine + H+ in the cytosol. S-methylmethionine homocysteine transmethylase (EC 2.1.1.10), encoded by 1423718_._3_._peg_._814.

L-lysine biosynthesis V
- NADPH + H+ + N2-Acetyl-L-aminoadipyl-delta-phosphate → NADP + Phosphate + N2-Acetyl-L-aminoadipate semialdehyde in the cytosol. rxn04658 (EC 1.2.1.-), encoded by 1423718_._3_._peg_._1717.

Drug metabolism - other enzymes
- PRPP + 5-FU ⇌ PPi + 5-Fluorouridine monophosphate in the cytosol. 5-fluorouridine monophosphate:diphosphate phospho-alpha-D-ribosyl-transferase (EC 2.4.2.10), encoded by 1423718_._3_._peg_._591.
- H2O + H+ + 5'-Deoxy-5-fluorocytidine ⇌ NH3 + Doxifluridine in the cytosol. 5'-deoxy-5-fluorocytidine aminohydrolase (EC 3.5.4.5), encoded by 1423718_._3_._peg_._117.

C5-Branched dibasic acid metabolism
- CO2 + 2-Oxobutyrate ⇌ H+ + Methyloxaloacetate in the cytosol. methyloxaloacetate carboxy-lyase (2-oxobutanoate-forming) (EC 4.1.1.3), encoded by 1423718_._3_._peg_._983.

Tyrosine metabolism
- NAD + 3,4-Dihydroxyphenylethyleneglycol ⇌ NADH + H+ + 3,4-Dihydroxymandelaldehyde in the cytosol. 3,4-Dihydroxyphenylethyleneglycol:NAD+ oxidoreductase (EC 1.1.1.1), encoded by 1423718_._3_._peg_._1357 or 1423718_._3_._peg_._2045 or 1423718_._3_._peg_._489.

sedoheptulose bisphosphate bypass
- ATP + Sedoheptulose7-phosphate ⇌ ADP + H+ + Sedoheptulose 1,7-bisphosphate in the cytosol. ATP:Sedoheptulose 7-phosphate 1-phosphotransferase (EC 2.7.1.11), encoded by 1423718_._3_._peg_._1815 or (1423718_._3_._peg_._1606 or 1423718_._3_._peg_._603).

Polyketide sugar unit biosynthesis
- dTDP-4-amino-4,6-dideoxy-D-glucose ⇌ NH3 + dTDP-3-oxo-4,6-dideoxy-D-glucose in the cytosol. dTDP-4-amino-4,6-dideoxy-D-glucose ammonia-lyase(dTDP-3-oxo-4,6-dideoxy-D-glucose-forming) (EC 4.3.1.-), encoded by 1423718_._3_._peg_._2059.

pentose phosphate pathway (oxidative branch) I
- NADP + D-glucose-6-phosphate ⇌ NADPH + H+ + 6-phospho-D-glucono-1-5-lactone in the cytosol. D-glucose-6-phosphate:NADP+ 1-oxidoreductase (EC 1.1.1.363, 1.1.1.49), encoded by 1423718_._3_._peg_._1603.

2'-deoxymugineic acid phytosiderophore biosynthesis
- 3 S-Adenosyl-L-methionine ⇌ 4 H+ + 3 5-Methylthioadenosine + Nicotianamine in the cytosol. S-adenosyl-L-methionine:S-adenosyl-L-methionine 3-amino-3-carboxypropyltransferase (EC 2.5.1.43), encoded by 1423718_._3_._peg_._1903.

superpathway of pentose and pentitol degradation
- D-Arabinonate ⇌ H2O + 2-Dehydro-3-deoxy-D-xylonate in the cytosol. D-Arabinonate hydro-lyase (EC 4.2.1.5), encoded by 1423718_._3_._peg_._735.

L-isoleucine degradation I
- NAD + CoA + 3MOP → NADH + CO2 + 2-Methylbutyryl-CoA in the cytosol. (S)-3-methyl-2-oxopentanoate:NAD+ 2-oxidoreductase (CoA-methylbutanoylating) (EC 1.2.1.-, 1.2.1.25), no gene assigned.

enterobacterial common antigen biosynthesis
- UDP-N-acetylglucosamine + Undecaprenylphosphate → UMP + Undecaprenyl diphospho N-acetyl-glucosamine in the cytosol. UDP-N-acetyl-D-glucosamine:undecaprenyl-phosphate N-acetyl-D-glucosamine phosphotransferase (EC 2.7.8.33), no gene assigned.

L-leucine degradation I
- NAD + CoA + 4MOP → NADH + CO2 + Isovaleryl-CoA in the cytosol. 4-methyl-2-oxopentanoate:NAD+ oxidoreductase (CoA-mehtylpropanoylating) (EC 1.2.1.25), no gene assigned.